Model Exported from COBRA Toolbox (emilpaulitz/PCM): MetaCyc:reactive oxygen species degradation
Organism: an organism or community that the file does not name
3 reactions and 2 genes.

reaction | equation | compartment | EC | gene rule | PMID
superoxide:superoxide oxidoreductase | 2 H+, proton + 2 Superoxide <=> O2, oxygen + Hydrogen peroxide | chloroplast | 1.15.1.1 | ATN13_2G27460 | -
glutathione:hydrogen-peroxide oxidoreductase | Hydrogen peroxide + 2 Glutathione => 2 H2O, water + Glutathione disulfide | chloroplast | 1.11.1.9 | At4g31870 | -
hydrogen-peroxide:hydrogen-peroxide oxidoreductase | 2 Hydrogen peroxide => 2 H2O, water + O2, oxygen | chloroplast | 1.11.1.21, 1.11.1.6 | - | -

Genes: ATN13_2G27460, At4g31870